Cardiolipin Biosynthesis CL(16:1(9Z)/16:1(9Z)/16:1(9Z)/22:5(4Z,7Z,10Z,13Z,16Z)) (SMP0068979, PW069992)

Organism: Mus musculus
Category: Metabolic

Description
Cardiolipin (CL) is an important component of the inner mitochondrial membrane where it constitutes about 20% of the total lipid composition. It is essential for the optimal function of numerous enzymes that are involved in mitochondrial energy metabolism (Wikipedia). Cardiolipin biosynthesis occurs mainly in the mitochondria, but there also exists an alternative synthesis route for CDP-diacylglycerol that takes place in the endoplasmic reticulum. This second route may supplement this pathway. All membrane-localized enzymes are coloured dark green in the image. First, dihydroxyacetone phosphate (or glycerone phosphate) from glycolysis is used by the cytosolic enzyme glycerol-3-phosphate dehydrogenase [NAD(+)] to synthesize sn-glycerol 3-phosphate. Second, the mitochondrial outer membrane enzyme glycerol-3-phosphate acyltransferase esterifies an acyl-group to the sn-1 position of sn-glycerol 3-phosphate to form 1-acyl-sn-glycerol 3-phosphate (lysophosphatidic acid or LPA). Third, the enzyme 1-acyl-sn-glycerol-3-phosphate acyltransferase converts LPA into phosphatidic acid (PA or 1,2-diacyl-sn-glycerol 3-phosphate) by esterifying an acyl-group to the sn-2 position of the glycerol backbone. PA is then transferred to the inner mitochondrial membrane to continue cardiolipin synthesis. Fourth, magnesium-dependent phosphatidate cytidylyltransferase catalyzes the conversion of PA into CDP-diacylglycerol. Fifth, CDP-diacylglycerol--glycerol-3-phosphate 3-phosphatidyltransferase synthesizes phosphatidylglycerophosphate (PGP). Sixth, phosphatidylglycerophosphatase and protein-tyrosine phosphatase dephosphorylates PGP to form phosphatidylglycerol (PG). Last, cardiolipin synthase catalyzes the synthesis of cardiolipin by transferring a phosphatidyl group from a second CDP-diacylglycerol to PG. It requires a divalent metal cation cofactor.

Steps
1. NADH + Dihydroxyacetone phosphate + Hydrogen Ion => NAD + Glycerol 3-phosphate; catalysed by Glycerol-3-phosphate dehydrogenase [NAD(+)], cytoplasmic (Gpd1)
2. Palmitoleyl-CoA + Glycerol 3-phosphate => Coenzyme A + LPA(16:1(9Z)/0:0); catalysed by Glycerol-3-phosphate acyltransferase 1, mitochondrial (Gpam)
3. LPA(16:1(9Z)/0:0) + Palmitoleyl-CoA => Coenzyme A + PA(16:1(9Z)/16:1(9Z)); catalysed by 1-acyl-sn-glycerol-3-phosphate acyltransferase epsilon (Agpat5)
4. Transport: PA(16:1(9Z)/16:1(9Z)) [Mitochondrial Outer Membrane] => PA(16:1(9Z)/16:1(9Z)) [Mitochondrial Inner Membrane]
5. Cytidine triphosphate + PA(16:1(9Z)/16:1(9Z)) => CDP-DG(16:1(9Z)/16:1(9Z)) + Pyrophosphate; catalysed by Phosphatidate cytidylyltransferase 2 (Cds2); EC 2.7.7.41
6. CDP-DG(16:1(9Z)/16:1(9Z)) + Glycerol 3-phosphate => Cytidine monophosphate + PGP(16:1(9Z)/16:1(9Z)); catalysed by CDP-diacylglycerol--glycerol-3-phosphate 3-phosphatidyltransferase, mitochondrial (Pgs1); EC 2.7.8.5
7. PGP(16:1(9Z)/16:1(9Z)) + Water => PG(16:1(9Z)/16:1(9Z)) + Phosphate; catalysed by Phosphatidylglycerophosphatase and protein-tyrosine phosphatase 1 (Ptpmt1)
8. PG(16:1(9Z)/16:1(9Z)) + CDP-DG(16:1(9Z)/22:5(4Z,7Z,10Z,13Z,16Z)) => Cytidine monophosphate + CL(16:1(9Z)/16:1(9Z)/16:1(9Z)/22:5(4Z,7Z,10Z,13Z,16Z)); catalysed by Cardiolipin synthase (CMP-forming) (Crls1)

Linked pathways
Glycolysis via Dihydroxyacetone phosphate

Proteins
Glycerol-3-phosphate acyltransferase 1, mitochondrial (Gpam, Q61586); Phosphatidylglycerophosphatase and protein-tyrosine phosphatase 1 (Ptpmt1, Q66GT5); CDP-diacylglycerol--glycerol-3-phosphate 3-phosphatidyltransferase, mitochondrial (Pgs1, Q8BHF7); Phosphatidate cytidylyltransferase 2 (Cds2, Q99L43); 1-acyl-sn-glycerol-3-phosphate acyltransferase epsilon (Agpat5, Q9D1E8); Cardiolipin synthase (CMP-forming) (Crls1, Q80ZM8); Glycerol-3-phosphate dehydrogenase [NAD(+)], cytoplasmic (Gpd1, P13707)

Metabolites
CDP-DG(16:1(9Z)/16:1(9Z)); CDP-DG(16:1(9Z)/22:5(4Z,7Z,10Z,13Z,16Z)); CL(16:1(9Z)/16:1(9Z)/16:1(9Z)/22:5(4Z,7Z,10Z,13Z,16Z)); Coenzyme A; Cytidine monophosphate; Cytidine triphosphate; Dihydroxyacetone phosphate; Glycerol 3-phosphate; Hydrogen Ion; LPA(16:1(9Z)/0:0); NAD; NADH; PA(16:1(9Z)/16:1(9Z)); PG(16:1(9Z)/16:1(9Z)); PGP(16:1(9Z)/16:1(9Z)); Palmitoleyl-CoA; Phosphate; Pyrophosphate; Water